Vitamin B6 metabolism in Ligilactobacillus agilis
Subsystem of Lactobacillus agilis strain UMNLA8 (Tjmoutinho/Lactobacillus), a genome-scale metabolic model of Ligilactobacillus agilis. It holds 7 reactions and 5 genes.
The model file names no subsystems; reactions are grouped by the subsystem or pathway that their identifiers have in BiGG, VMH, KEGG or MetaCyc, so a group may be only a fragment of its pathway.

reaction | equation | compartment | EC | gene rule | PMID
D-erythrose 4-phosphate:NAD+ oxidoreductase | H2O + NAD + D-Erythrose4-phosphate -> NADH + 2 H+ + 4-Phosphoerythronate | cytosol | 1.2.1.72 | 1601_._8_._peg_._1033 | -
ATP:pyridoxal 5'-phosphotransferase | ATP + Pyridoxal <-> ADP + Pyridoxal phosphate + H+ | cytosol | 2.7.1.35 | 1601_._8_._peg_._608 or 1601_._8_._peg_._1431 | -
O-Phospho-4-hydroxy-L-threonine phospho-lyase (adding water) | H2O + 4-(Phosphonooxy)-threonine -> Phosphate + 4-Hydroxy-L-threonine | cytosol | 4.2.3.1 | 1601_._8_._peg_._1433 | -
ATP:pyridoxine 5'-phosphotransferase | ATP + Pyridoxol <-> ADP + H+ + Pyridoxine phosphate | cytosol | 2.7.1.-, 2.7.1.35 | 1601_._8_._peg_._608 or 1601_._8_._peg_._1431 | -
ATP:pyridoxal 5'-phosphotransferase | ATP + PM <-> ADP + H+ + Pyridoxamine phosphate | cytosol | 2.7.1.35 | 1601_._8_._peg_._608 or 1601_._8_._peg_._1431 | -
O-Phospho-4-hydroxy-L-threonine:2-oxoglutarate aminotransferase | 2-Oxoglutarate + 4-(Phosphonooxy)-threonine <-> L-Glutamate + 2-Oxo-3-hydroxy-4-phosphobutanoate | cytosol | 2.6.1.52 | 1601_._8_._peg_._1109 | -
Pyridoxal 5-phosphate synthase | L-Glutamine + Glyceraldehyde3-phosphate + D-Ribulose5-phosphate -> 3 H2O + Phosphate + Pyridoxal phosphate + L-Glutamate + H+ | cytosol | - | - | -

Genes: 1601_._8_._peg_._1033, 1601_._8_._peg_._608, 1601_._8_._peg_._1431, 1601_._8_._peg_._1433, 1601_._8_._peg_._1109